One subsystem of SRR9275276.asm1 (Gibbons-Lab/2021_microbiome_course_data), a genome-scale metabolic model of an organism or community that the file does not name: 135 reactions and 118 genes.
The model file names no subsystems; reactions are grouped by the subsystem or pathway that their identifiers have in BiGG, VMH, KEGG or MetaCyc, so a group may be only a fragment of its pathway.

- (S)-Propane-1,2-diol [extracellular space] <-> (S)-Propane-1,2-diol [cytosol]. S-Propane-1,2-diol facilitated transport, encoded by k141_37_104.
- H+ + L-Lactaldehyde + NADH <-> (S)-Propane-1,2-diol + NAD+ in the cytosol. Lacaldehyde reductase (S-propane-1,2-diol forming) (EC 1.1.1.77), encoded by k141_20_49.
- 3-Hydroxypropanal + H+ + NADPH <-> 1,3-Propanediol + NADP+ in the cytosol. 1,3-propanediol dehydrogenase, encoded by k141_89_94.
- 2-Dehydro-D-gluconate + H+ + NADH -> D-Gluconate + NAD+ in the cytosol. 2-dehydro-D-gluconate reductase (NADH), encoded by k141_64_16.
- D-Gluconate + NAD+ <-> 5-Dehydro-D-gluconate + H+ + NADH in the cytosol. 5-keto-D-gluconate 5-reductase, encoded by k141_87_92.
- 5-Dehydro-D-gluconate + H+ + NADPH -> D-Gluconate + NADP+ in the cytosol. 5-dehydro-D-gluconate reductase (EC 1.1.1.69), encoded by k141_87_92.
- ATP + D-Gluconate -> 6-Phospho-D-gluconate + ADP + H+ in the cytosol. Gluconokinase (EC 2.7.1.12), encoded by k141_15_62.
- 5-Dehydro-D-gluconate + H+ + NADH <-> L-Idonate + NAD+ in the cytosol. L-idonate 5-dehydrogenase (EC 1.1.1.264, 1.1.1.366), no gene assigned.
- 2-Dehydro-D-gluconate + H+ + NADPH -> D-Gluconate + NADP+ in the cytosol. 2-dehydro-D-gluconate reductase (NADPH) (EC 1.1.1.215), encoded by k141_64_16.
- N-acetylmuramate 6-phosphate + H2O -> N-Acetyl-D-glucosamine 6-phosphate + D-Lactate in the cytosol. N-acetylmuramate 6-phosphate hydrolase (EC 4.2.1.126), encoded by k141_15_51.
- N-Acetyl-D-mannosamine 6-phosphate <-> N-Acetyl-D-glucosamine 6-phosphate in the cytosol. N-acetylmannosamine 6-phosphate epimerase (EC 5.1.3.9), no gene assigned.
- N-Acetylneuraminate -> N-Acetyl-D-mannosamine + Pyruvate in the cytosol. N-Acetylneuraminate lyase (EC 4.1.3.3), encoded by k141_63_69.
- N-Acetyl-D-mannosamine + ATP -> N-Acetyl-D-mannosamine 6-phosphate + ADP + H+ in the cytosol. N-acetyl-D-mannosamine kinase (EC 2.7.1.60), encoded by k141_38_28 or k141_56_88 or k141_61_21.
- Methylisocitrate <-> Pyruvate + Succinate in the cytosol. Methylisocitrate lyase (EC 4.1.3.30), no gene assigned.
- 3-Methylbutanoic acid + Succinyl-CoA <-> Isovaleryl-CoA + Succinate in the cytosol. 3-oxoacid CoA-transferase (Succinyl-CoA: 3-methylbutanoate), encoded by k141_13_22.
- FAD + Isovaleryl-CoA <-> 3-Methylbut-2-enoyl-CoA + FADH2 in the cytosol. 3-Methylbutanoyl-CoA:(acceptor) 2,3-oxidoreductase (EC 1.3.8.4, 1.3.8.7, 1.3.99.10), no gene assigned.
- Propanoyl-CoA + Succinate -> Propionate (n-C3:0) + Succinyl-CoA in the cytosol. Propanoyl-CoA: succinate CoA-transferase (EC 2.8.3.1), encoded by k141_13_22.
- ATP + CoA + Propionate (n-C3:0) -> ADP + Phosphate + Propanoyl-CoA in the cytosol. Acetate-CoA ligase (ADP-forming) (EC 6.2.1.13), encoded by k141_20_62.
- H2O + Oxaloacetate + Propanoyl-CoA -> 2-Methylcitrate + CoA + H+ in the cytosol. 2-methylcitrate synthase (EC 2.3.3.5), encoded by k141_33_105.
- 2-Methylcitrate -> Cis-2-Methylaconitate + H2O in the cytosol. 2-methylcitrate dehydratase (EC 4.2.1.79), no gene assigned.
- Cis-2-Methylaconitate + H2O <-> Methylisocitrate in the cytosol. 2-methylisocitrate dehydratase (EC 4.2.1.99), encoded by k141_33_107.
- Phosphate + Propanoyl-CoA -> CoA + Propanoyl phosphate in the cytosol. Phosphate acetyltransferase (EC 2.3.1.222, 2.3.1.8), encoded by k141_15_8 or k141_33_23.
- ADP + Propanoyl phosphate <-> ATP + Propionate (n-C3:0) in the cytosol. Propionate kinase (EC 2.7.2.15), encoded by k141_15_7.
- Succinyl-CoA -> (S)-Methylmalonyl-CoA in the cytosol. Methylmalonyl-CoA mutase, encoded by k141_33_122.
- H+ + (S)-Methylmalonyl-CoA -> CO2 + Propanoyl-CoA in the cytosol. Methylmalonyl-CoA decarboxylase (EC 4.1.1.41, 4.1.1.9), encoded by k141_89_107.
- (R)-Methylmalonyl-CoA <-> (S)-Methylmalonyl-CoA in the cytosol. Methylmalonyl-CoA epimerase (EC 5.1.99.1), encoded by k141_89_106.
- Succinyl-CoA -> (R)-Methylmalonyl-CoA in the cytosol. Methylmalonyl-CoA mutase (EC 5.4.99.2), encoded by k141_33_122 or (k141_33_122 and k141_33_123).
- D-Glyceraldehyde + H+ + NADH <-> Glycerol + NAD+ in the cytosol. Alcohol dehydrogenase (glycerol) (EC 1.1.1.21, 1.1.1.72), encoded by k141_20_49 or k141_89_94.
- ATP + Glycerol -> ADP + Glycerol 3-phosphate + H+ in the cytosol. Glycerol kinase (EC 2.7.1.30), encoded by k141_15_62.
- Glycerol 3-phosphate + NADP+ <-> Dihydroxyacetone phosphate + H+ + NADPH in the cytosol. Glycerol-3-phosphate dehydrogenase (NADP) (EC 1.1.1.94), encoded by k141_33_129.
- Dihydroxyacetone phosphate + H2O -> Dihydroxyacetone + Phosphate in the cytosol. Alkaline phosphatase (EC 3.1.3.1, 3.1.3.2), encoded by k141_15_6 or k141_38_33 or k141_9_9.
- Dihydroxyacetone + Phosphoenolpyruvate -> Dihydroxyacetone phosphate + Pyruvate in the cytosol. Dihydroxyacetone phosphotransferase (EC 2.7.1.121), encoded by k141_64_48.
- L-Fuculose 1-phosphate <-> Dihydroxyacetone phosphate + L-Lactaldehyde in the cytosol. L-fuculose 1-phosphate aldolase (EC 4.1.2.17), encoded by k141_89_22.
- L-Rhamnulose 1-phosphate <-> Dihydroxyacetone phosphate + L-Lactaldehyde in the cytosol. Rhamnulose-1-phosphate aldolase (EC 4.1.2.19), encoded by k141_20_50 or k141_20_53.
- D-Tagatose 1,6-biphosphate <-> Dihydroxyacetone phosphate + Glyceraldehyde 3-phosphate in the cytosol. Tagatose-bisphosphate aldolase (EC 4.1.2.40), encoded by k141_89_113.
- Butanol + NAD+ <-> Butanal + H+ + NADH in the cytosol. Alcohol dehydrogenase (butanol) (EC 1.1.1.-), encoded by k141_20_49.
- Butanal + H2O + NAD+ -> Butyrate (n-C4:0) + 2 H+ + NADH in the cytosol. Aldehyde dehydrogenase (butanal, NAD), no gene assigned.
- Acetaldehyde + H2O + NADP+ -> Acetate + 2 H+ + NADPH in the cytosol. Aldehyde dehydrogenase (acetaldehyde, NADP) (EC 1.2.1.-, 1.2.1.4, 1.2.1.5), encoded by k141_61_149 or k141_89_94.
- H2O + NADP+ + Propanal -> 2 H+ + NADPH + Propionate (n-C3:0) in the cytosol. Aldehyde dehydrogenase (propanal, NADP), encoded by k141_89_94.
- D-Altronate -> 2-Dehydro-3-deoxy-D-gluconate + H2O in the cytosol. Altronate hydrolase (EC 4.2.1.7), encoded by k141_78_180.
- 2-Dehydro-3-deoxy-D-gluconate + ATP -> 2-Dehydro-3-deoxy-D-gluconate 6-phosphate + ADP + H+ in the cytosol. 2-dehydro-3-deoxygluconokinase (EC 2.7.1.178, 2.7.1.45), encoded by k141_78_178.
- D Arabinose <-> D-Ribulose in the cytosol. L-fucose isomerase (EC 5.3.1.3), encoded by k141_68_3.
- L-Arabinose <-> L-Ribulose in the cytosol. L-arabinose isomerase (EC 5.3.1.4, 5.3.1.5), encoded by k141_89_23.
- ATP + L-Ribulose -> ADP + H+ + L-Ribulose 5-phosphate in the cytosol. L-ribulokinase (L-ribulose) (EC 2.7.1.16), encoded by k141_57_52 or k141_68_6 or k141_89_24.
- L-Ribulose 5-phosphate <-> D-Xylulose 5-phosphate in the cytosol. L-ribulose-phosphate 4-epimerase (EC 5.1.3.4), encoded by k141_38_43 or k141_89_22.
- Cyclic diguanosine monophosphate + H2O -> 5-Phosphoguanylyl(3->5)guanosine + H+ in the cytosol. 3,5-cyclic-nucleotide phosphodiesterase, encoded by k141_5_20 or k141_5_27 or k141_64_182 or k141_78_150 or k141_89_199.
- 2,5-diketo-D-gluconate + H+ + NADPH -> 2-Dehydro-L-gulonate + NADP+ in the cytosol. 2,5-diketo-D-gluconate reductase, no gene assigned.
- 2-Dehydro-L-gulonate + H+ + NADH -> D-Gluconate + NAD+ in the cytosol. 2-Dehydro-L-gulonate reductase to gluconate (NADH), encoded by k141_64_16.
- 2-Dehydro-L-gulonate + H+ + NADPH -> D-Gluconate + NADP+ in the cytosol. 2-Dehydro-L-gulonate reductase to gluconate (NADPH), encoded by k141_64_16.
- 2-Dehydro-L-gulonate + H+ + NADH -> L-Idonate + NAD+ in the cytosol. 2-dehydro-L-gulonate reductase (NADH), encoded by k141_64_16.
- 2-Dehydro-L-gulonate + H+ + NADPH -> L-Idonate + NADP+ in the cytosol. 2-dehydro-L-gulonate reductase (NADPH), encoded by k141_64_16.
- 2,5-diketo-D-gluconate + H+ + NADH -> 5-Dehydro-D-gluconate + NAD+ in the cytosol. 2,5-diketo-D-gluconate reductase (NADH), encoded by k141_64_16.
- 2,5-diketo-D-gluconate + H+ + NADPH -> 5-Dehydro-D-gluconate + NADP+ in the cytosol. 2,5-diketo-D-gluconate reductase (NADPH) (EC 1.1.1.215), encoded by k141_64_16.
- ATP + Deoxyribose -> 2-Deoxy-D-ribose 5-phosphate + ADP + H+ in the cytosol. Deoxyribokinase (EC 2.7.1.15), encoded by k141_37_76 or k141_37_77.
- 2-Deoxy-D-ribose 1-phosphate <-> 2-Deoxy-D-ribose 5-phosphate in the cytosol. Phosphopentomutase 2 (deoxyribose) (EC 5.4.2.7), no gene assigned.
- D-tartrate -> H2O + Oxaloacetate in the cytosol. D(-)-tartrate dehydratase (EC 4.2.1.81), encoded by k141_40_70.
- D-Xylonate <-> 2-dehydro-3-deoxy-D-arabinonate + H2O in the cytosol. D-xylonate dehydratase, encoded by k141_33_113.
- D-Fructose 1-phosphate + H2O -> D-Fructose + Phosphate in the cytosol. D-fructose 1-phosphate phosphatase, encoded by k141_56_124.
- ATP + D-Fructose -> ADP + D-Fructose 6-phosphate + H+ in the cytosol. Hexokinase (D-fructose:ATP) (EC 2.7.1.1, 2.7.1.4), encoded by k141_33_57 or k141_37_76 or k141_37_77 or k141_56_88 or k141_61_21 or k141_89_316.
- D-Fructose 6-phosphate + H2O -> D-Fructose + Phosphate in the cytosol. D-fructose 6-phosphate phosphatase, encoded by k141_56_124.
- D-Glucose <-> D-Fructose in the cytosol. Xylose isomerase (EC 5.3.1.5), encoded by k141_57_51.
- D-Mannose 6-phosphate <-> D-Fructose 6-phosphate in the cytosol. Mannose-6-phosphate isomerase (EC 5.3.1.8), encoded by k141_30_19 or k141_37_221 or k141_80_37 or k141_89_15.
- L-Fucose <-> L-fuculose in the cytosol. L-fucose isomerase (EC 5.3.1.3), encoded by k141_68_3.
- ATP + L-fuculose -> ADP + L-Fuculose 1-phosphate + H+ in the cytosol. L-fuculokinase (EC 2.7.1.51), no gene assigned.
- H2O + Sucrose 6-phosphate -> D-Fructose + D-Glucose 6-phosphate in the cytosol. Beta-fructofuranosidase (EC 3.2.1.26), encoded by k141_89_319 or k141_89_322.
- D-Glucose 1-phosphate <-> D-Glucose 6-phosphate in the cytosol. Phosphoglucomutase (EC 5.4.2.2, 5.4.2.5, 5.4.2.8), encoded by k141_15_140 or k141_33_131 or k141_38_49 or k141_56_79 or k141_58_32.
- D-Glucose 6-phosphate + UDPglucose -> H+ + Alpha,alpha'-Trehalose 6-phosphate + UDP in the cytosol. Alpha,alpha-trehalose-phosphate synthase (UDP-forming) (EC 2.4.1.15), encoded by k141_57_25.
- H2O + Alpha,alpha'-Trehalose 6-phosphate -> D-Glucose 6-phosphate + D-Glucose in the cytosol. Trehalose-6-phosphate hydrolase (EC 3.2.1.122, 3.2.1.93), encoded by k141_33_44 or k141_89_112 or k141_89_275.
- H2O + Alpha,alpha'-Trehalose 6-phosphate -> Phosphate + Trehalose in the cytosol. Trehalose-phosphatase (EC 3.1.3.12), encoded by k141_57_25.
- Trehalose <-> Maltose in the cytosol. Maltose trehalose isomerase (EC 5.4.99.16), encoded by k141_89_253 or k141_89_275.
- Maltose + Maltotriose -> D-Glucose + Maltotetraose in the cytosol. Amylomaltase (maltotriose) (EC 2.4.1.25), encoded by k141_62_22.
- Maltose + Maltotetraose -> D-Glucose + Maltopentaose in the cytosol. Amylomaltase (maltotetraose) (EC 2.4.1.25), encoded by k141_62_22.
- Maltose + Maltopentaose -> D-Glucose + Maltohexaose in the cytosol. Amylomaltase (maltopentaose) (EC 2.4.1.25), encoded by k141_62_22.
- Maltose + Maltohexaose -> D-Glucose + Maltoheptaose in the cytosol. Amylomaltase (maltohexaose) (EC 2.4.1.25), encoded by k141_62_22.
- H2O + Maltoheptaose -> D-Glucose + Maltohexaose in the cytosol. Maltodextrin glucosidase (maltoheptaose) (EC 3.2.1.20), encoded by k141_78_81.
- H2O + Maltohexaose -> D-Glucose + Maltopentaose in the cytosol. Maltodextrin glucosidase (maltohexaose) (EC 3.2.1.20), encoded by k141_78_81.
- H2O + Maltopentaose -> D-Glucose + Maltotetraose in the cytosol. Maltodextrin glucosidase (maltopentaose) (EC 3.2.1.20, 3.2.1.74), encoded by k141_78_81.
- H2O + Maltotetraose -> D-Glucose + Maltotriose in the cytosol. Maltodextrin glucosidase (maltotetraose), encoded by k141_78_81.
- H2O + Maltotriose -> D-Glucose + Maltose in the cytosol. Maltodextrin glucosidase (maltotriose) (EC 3.2.1.20), encoded by k141_78_81.
- Maltopentaose + Phosphate <-> D-Glucose 1-phosphate + Maltotetraose in the cytosol. Maltodextrin phosphorylase (maltopentaose) (EC 2.4.1.1), encoded by k141_78_192.
- Maltohexaose + Phosphate <-> D-Glucose 1-phosphate + Maltopentaose in the cytosol. Maltodextrin phosphorylase (maltohexaose) (EC 2.4.1.1), encoded by k141_78_192.
- Maltoheptaose + Phosphate <-> D-Glucose 1-phosphate + Maltohexaose in the cytosol. Maltodextrin phosphorylase (maltoheptaose) (EC 2.4.1.1), encoded by k141_78_192.
- Glycerol 2-phosphate + H2O -> Glycerol + Phosphate in the periplasm. Glycerol 2-phosphate phosphatase (periplasmic) (EC 3.1.3.19), encoded by k141_38_33.
- D-Glucosamine 6-phosphate + H2O -> D-Fructose 6-phosphate + Ammonium in the cytosol. Glucosamine-6-phosphate deaminase (EC 3.5.99.6), encoded by k141_56_91.
- D-Galactarate -> 5-Dehydro-4-deoxy-D-glucarate + H2O in the cytosol. Galactarate dehydratase (EC 4.2.1.42), encoded by k141_78_180.
- Beta D-Galactose -> D-Galactose in the periplasm. Aldose-1-epimerase (EC 5.1.3.3), encoded by k141_37_69.
- H2O + Melibiose -> D-Galactose + D-Glucose in the cytosol. A-galactosidase (melibiose) (EC 3.2.1.22), encoded by k141_30_66 or k141_78_81.
- ATP + D-Galactose <-> ADP + Alpha-D-Galactose 1-phosphate + H+ in the cytosol. Galactokinase (EC 2.7.1.6), encoded by k141_89_18.
- Gamma-glutamyl-gamma aminobutyric acid + H2O -> 4-Aminobutanoate + L-Glutamate in the cytosol. Gamma-glutamyl-gamma-aminobutyric acid hydrolase (EC 3.5.1.94), encoded by k141_62_4.
- ATP + L-Glutamate + Putrescine -> ADP + Gamma-glutamyl-putrescine + H+ + Phosphate in the cytosol. Gamma glutamyl putrescine synthase (EC 6.3.1.11), no gene assigned.
- Gamma-glutamyl-putrescine + H2O + O2 -> Gamma-glutamyl-gamma-butyraldehyde + Hydrogen peroxide + Ammonium in the cytosol. Gamma glutamyl putrescine oxidase, no gene assigned.
- L-Glutamate + Glyoxylate -> 2-Oxoglutarate + Glycine in the cytosol. Glycine transaminase (EC 2.6.1.4, 2.6.1.44), encoded by k141_64_220.
- Galactitol 1-phosphate + NAD+ <-> H+ + NADH + D-Tagatose 6-phosphate in the cytosol. Galactitol-1-phosphate dehydrogenase (EC 1.1.1.251), encoded by k141_23_96.
- ATP + D-Tagatose 6-phosphate -> ADP + H+ + D-Tagatose 1,6-biphosphate in the cytosol. Phosphofructokinase (EC 2.7.1.11, 2.7.1.144, 2.7.1.56), encoded by k141_33_101 or k141_37_140 or k141_60_45.
- D-Galacturonate <-> D-Tagaturonate in the cytosol. Glucuronate isomerase (D-galacturonate) (EC 5.3.1.12), encoded by k141_57_20.
- D-Altronate + NAD+ <-> H+ + NADH + D-Tagaturonate in the cytosol. Tagaturonate reductase (EC 1.1.1.58), encoded by k141_57_18.
- H+ + Hydroxypyruvate + NADH -> (R)-Glycerate + NAD+ in the cytosol. Hydroxypyruvate reductase (NADH) (EC 1.1.1.26, 1.1.1.29, 1.1.1.81), encoded by k141_28_41 or k141_37_146 or k141_64_16 or k141_83_7.
- H+ + Hydroxypyruvate + NADPH -> (R)-Glycerate + NADP+ in the cytosol. Hydroxypyruvate reductase (NADPH) (EC 1.1.1.79, 1.1.1.81), encoded by k141_28_41 or k141_64_16.
- 2-Inosose + H+ + NADPH -> Myo-Inositol + NADP+ in the cytosol. Ketoinositol reductase, encoded by k141_23_71.
- Myo-Inositol + O2 <-> D-Glucuronate + H2O + H+ in the cytosol. Myo-Inositol:oxygen oxidoreductase (EC 1.13.99.1), no gene assigned.
- D-Glucuronate <-> D-Fructuronate in the cytosol. Glucuronate isomerase (D-glucuronate) (EC 5.3.1.12), encoded by k141_57_20.
- D-Mannonate + NAD+ <-> D-Fructuronate + H+ + NADH in the cytosol. Mannonate oxidoreductase (EC 1.1.1.57), no gene assigned.
- H2O + Lactose -> D-Galactose + D-Glucose in the cytosol. B-galactosidase (EC 3.2.1.108, 3.2.1.23), encoded by k141_14_11 or k141_14_8 or k141_15_77 or k141_89_128.
- H2O + Lactose -> D-Galactose + D-Glucose in the periplasm. B-galactosidase (EC 3.2.1.108, 3.2.1.23), encoded by k141_15_91 or k141_89_128.
- L-Lyxose -> L-Xylulose in the cytosol. Lyxose isomerase (EC 5.3.1.-), encoded by k141_20_52.
- ATP + L-Xylulose -> ADP + H+ + L-Xylulose 5-phosphate in the cytosol. L-xylulokinase (EC 2.7.1.53), encoded by k141_68_6.
- L-Xylulose 5-phosphate -> L-Ribulose 5-phosphate in the cytosol. L-xylulose 5-phosphate 3-epimerase (EC 5.-.-.-, 5.1.3.22), no gene assigned.
- D-Malate + NAD+ -> CO2 + NADH + Pyruvate in the cytosol. Malate decarboxylating oxidoreductase (decarboxylating) (EC 1.1.1.83), encoded by k141_89_356.
- H2O + 2(alpha-D-Mannosyl-6-phosphate)-D-glycerate -> (R)-Glycerate + D-Mannose 6-phosphate in the cytosol. 2-O-alpha-mannosyl-6-phosphate-D-glycerate hydrolase (EC 3.2.1.170), encoded by k141_37_11.
- H2O + D-Mannose 6-phosphate -> D-Mannose + Phosphate in the cytosol. Mannose 6-phosphate phosphatase, encoded by k141_56_124.
- ATP + D-Mannose -> ADP + H+ + D-Mannose 6-phosphate in the cytosol. Hexokinase (D-mannose:ATP) (EC 2.7.1.1, 2.7.1.7), encoded by k141_33_57 or k141_56_183.
- D-Mannose 1-phosphate <-> D-Mannose 6-phosphate in the cytosol. Phosphomannomutase (EC 5.4.2.8), encoded by k141_30_19 or k141_38_49 or k141_58_32.
- H2O + 1-O-methyl-Beta-D-glucuronate -> D-Glucuronate + Methanol in the cytosol. 1-O-Methyl-Beta-D-glucuronidase, encoded by k141_83_17.
- Methanol + NAD+ <-> Formaldehyde + H+ + NADH in the cytosol. Alcohol dehydrogenase (methanol) (EC 1.1.1.244), encoded by k141_20_49.
- D-Mannonate -> 2-Dehydro-3-deoxy-D-gluconate + H2O in the cytosol. D-mannonate hydrolyase (EC 4.2.1.8), encoded by k141_28_79 or k141_37_105 or k141_62_2.
- 2-Oxobutanoate + CoA -> Formate + Propanoyl-CoA in the cytosol. 2-Oxobutanoate formate lyase (EC 2.3.1.54), encoded by k141_88_3 or k141_88_4 or (k141_88_3 and k141_88_4).
- 2-Phosphoglycolate + H2O -> Glycolate + Phosphate in the cytosol. Phosphoglycolate phosphatase (EC 3.1.3.18), encoded by k141_56_233 or k141_56_79 or k141_78_68.
- Glycolate + Ubiquinone-8 -> Glyoxylate + Ubiquinol-8 in the cytosol. Glycolate oxidase, encoded by k141_58_9.
- Glycolate + Menaquinone 8 -> Glyoxylate + Menaquinol 8 in the cytosol. Glycolate oxidase, encoded by k141_58_9.
- 2-Demethylmenaquinone 8 + Glycolate -> 2-Demethylmenaquinol 8 + Glyoxylate in the cytosol. Glycolate oxidase, encoded by k141_58_9.
- H+ + D-Lactaldehyde + NADPH -> (R)-Propane-1,2-diol + NADP+ in the cytosol. Propane-1,2-diol:NADP+ 1-oxidoreductase (EC 1.1.1), encoded by k141_57_28.
- Alpha-D-Ribose 1-phosphate <-> Alpha-D-Ribose 5-phosphate in the cytosol. Phosphopentomutase (EC 5.4.2.2, 5.4.2.7), encoded by k141_38_49 or k141_58_32.
- H2O + Alpha-D-Ribose 5-phosphate -> Phosphate + D-Ribose in the cytosol. Ribose 5-phosphate phosphatase, encoded by k141_56_124.
- ATP + D-Ribose -> ADP + H+ + Alpha-D-Ribose 5-phosphate in the cytosol. Ribokinase (EC 2.7.1.15), encoded by k141_37_76 or k141_37_77 or k141_93_12.
- H2O + Alpha-D-Ribose 5-phosphate -> Phosphate + D-Ribose in the periplasm. Ribose 5-phosphate phosphatase, encoded by k141_38_33.
- L-Rhamnose <-> L-Rhamnulose in the cytosol. L-rhamnose isomerase (EC 5.3.1.14), encoded by k141_20_52.
- ATP + L-Rhamnulose -> ADP + H+ + L-Rhamnulose 1-phosphate in the cytosol. Rhamnulokinase (EC 2.7.1.5), encoded by k141_20_53.
- H2O + Sucrose -> D-Fructose + D-Glucose in the cytosol. Sucrose hydrolyzing enzyme (EC 2.4.1.10, 2.4.1.4, 2.4.1.9, 3.2.1.10, 3.2.1.20, 3.2.1.26, 3.2.1.48), encoded by k141_89_319.
- UDPglucose <-> UDPgalactose in the cytosol. UDPglucose 4-epimerase (EC 5.1.3.2), encoded by k141_30_1 or k141_33_62 or k141_57_110 or k141_61_61 or k141_63_16 or k141_80_50.
- H2O + UDPglucose -> D-Glucose 1-phosphate + 2 H+ + UMP in the periplasm. UDPglucose pyrophosphohydrolase (EC 3.6.1.45, 3.6.1.8, 3.6.1.9), encoded by k141_20_34.
- FAD + Pentanoyl-CoA <-> FADH2 + Pent-2-enoyl-CoA in the cytosol. Acyl-CoA dehydrogenase (pentanoyl-CoA), encoded by k141_89_332.
- D-Xylose <-> D-Xylulose in the cytosol. Xylose isomerase (EC 5.3.1.5), encoded by k141_57_51.
- ATP + D-Xylulose -> ADP + H+ + D-Xylulose 5-phosphate in the cytosol. Xylulokinase (EC 2.7.1.17), encoded by k141_57_52 or k141_68_6 or k141_89_24.
- ATP + CoA + Phenylacetic acid -> AMP + Phenylacetyl-CoA + Diphosphate in the cytosol. Phenylacetate-CoA ligase (EC 6.2.1.30), encoded by k141_61_9 or k141_64_187.
- H2O + Phenylacetyl-CoA -> CoA + H+ + Phenylacetic acid in the cytosol. Phenylacetyl-CoA thioesterase, no gene assigned.

Subsystem: Alternate Carbon Metabolism